Pathway: Biotin metabolism - Pseudomonas aeruginosa RP73
KEGG pathway prp00780
Organism: Pseudomonas aeruginosa RP73 (Prokaryotes > Bacteria > other Gammaproteobacteria > Pseudomonas)
Projected from a reference pathway through KEGG orthologs, so not all of it need apply to this organism.
Class: Metabolism > Metabolism of cofactors and vitamins

Biotin (vitamin H or vitamin B7) is the essential cofactor of biotin-dependent carboxylases, such as pyruvate carboxylase and acetyl-CoA carboxylase. Mammals cannot synthesize biotin, while in bacteria, fungi, and plants it is synthesized from pimelate thioester through different pathways. In E. coli and many organisms, pimelate thioester is derived from malonyl-ACP. The pathway starts with the methylation to malonyl-ACP methyl ester, followed by the fatty acid chain elongation cycle to form pimeloyl-ACP methyl ester, which is then demethylated to form pimeloyl-ACP. Pimeloyl-ACP is converted to biotin through the final four steps in the biotin bicyclic ring assembly, which are conserved among biotin-producing organisms. In B. subtilis, biotin is derived from pimeloyl-ACP formed by oxidative cleavage of long-chain acyl-ACPs. Some bacteria synthesize biotin from pimeloyl-CoA derived from pimelate. Biotin is covalently attached to biotin-dependent carboxylase by biotin protein ligase, also known as holocarboxylase synthase in mammals, to form an active holocarboxylase. After degradation of the biotinylated carboxylase into biocytin, it is further degraded by biotinidase to release free biotin, which is recycled in holocarboxylase synthesis. Biotin is catabolized by beta-oxidation of the valeric acid side chain or oxidation of sulfur in the heterocyclic ring.

## Pimeloyl-ACP biosynthesis, BioC-BioH pathway, malonyl-ACP => pimeloyl-ACP (module M00572, complete in this genome)
1) Malonyl-[acyl-carrier protein] => Malonyl-[acp] methyl ester. S-Adenosyl-L-methionine + Malonyl-[acyl-carrier protein] <=> S-Adenosyl-L-homocysteine + Malonyl-[acp] methyl ester (R09543, EC 2.1.1.197). Catalysed by malonyl-CoA O-methyltransferase: M062_02515.
2) Malonyl-[acp] methyl ester => 3-Ketoglutaryl-[acp] methyl ester. Malonyl-[acp] methyl ester + Malonyl-[acyl-carrier protein] <=> 3-Ketoglutaryl-[acp] methyl ester + CO2 + Acyl-carrier protein (R10115, EC 2.3.1.179, 2.3.1.41). Catalysed by 3-oxoacyl-[acyl-carrier-protein] synthase I: M062_00505, M062_08575; 3-oxoacyl-[acyl-carrier-protein] synthase II: M062_07440, M062_15870.
3) 3-Ketoglutaryl-[acp] methyl ester => 3-Hydroxyglutaryl-[acp] methyl ester. 3-Ketoglutaryl-[acp] methyl ester + NADPH + H+ <=> 3-Hydroxyglutaryl-[acp] methyl ester + NADP+ (R10116, EC 1.1.1.100). Catalysed by 3-oxoacyl-[acyl-carrier protein] reductase: M062_21565, M062_07870, fabG (M062_15880), fabG (M062_23130), M062_25230, M062_29085, M062_00915.
4) 3-Hydroxyglutaryl-[acp] methyl ester => Enoylglutaryl-[acp] methyl ester. 3-Hydroxyglutaryl-[acp] methyl ester <=> Enoylglutaryl-[acp] methyl ester + H2O (R10117, EC 4.2.1.59). Catalysed by 3-hydroxyacyl-[acyl-carrier-protein] dehydratase: M062_19285.
5) Enoylglutaryl-[acp] methyl ester => Glutaryl-[acp] methyl ester. Enoylglutaryl-[acp] methyl ester + NADPH + H+ <=> Glutaryl-[acp] methyl ester + NADP+ (R10118, EC 1.3.1.10). Catalysed by enoyl-[acyl-carrier protein] reductase I: M062_09450.
6) Glutaryl-[acp] methyl ester => 3-Ketopimeloyl-[acp] methyl ester. Glutaryl-[acp] methyl ester + Malonyl-[acyl-carrier protein] <=> 3-Ketopimeloyl-[acp] methyl ester + CO2 + Acyl-carrier protein (R10119, EC 2.3.1.179, 2.3.1.41). Catalysed by 3-oxoacyl-[acyl-carrier-protein] synthase I: M062_00505, M062_08575; 3-oxoacyl-[acyl-carrier-protein] synthase II: M062_07440, M062_15870.
7) 3-Ketopimeloyl-[acp] methyl ester => 3-Hydroxypimeloyl-[acp] methyl ester. 3-Ketopimeloyl-[acp] methyl ester + NADPH + H+ <=> 3-Hydroxypimeloyl-[acp] methyl ester + NADP+ (R10120, EC 1.1.1.100). Catalysed by 3-oxoacyl-[acyl-carrier protein] reductase: M062_21565, M062_07870, fabG, M062_25230, M062_29085, M062_00915.
8) 3-Hydroxypimeloyl-[acp] methyl ester => Enoylpimeloyl-[acp] methyl ester. 3-Hydroxypimeloyl-[acp] methyl ester <=> Enoylpimeloyl-[acp] methyl ester + H2O (R10121, EC 4.2.1.59). Catalysed by 3-hydroxyacyl-[acyl-carrier-protein] dehydratase: M062_19285.
9) Enoylpimeloyl-[acp] methyl ester => Pimeloyl-[acyl-carrier protein] methyl ester. Enoylpimeloyl-[acp] methyl ester + NADPH + H+ <=> Pimeloyl-[acyl-carrier protein] methyl ester + NADP+ (R10122, EC 1.3.1.10). Catalysed by enoyl-[acyl-carrier protein] reductase I: M062_09450.
10) Pimeloyl-[acyl-carrier protein] methyl ester => Pimeloyl-[acyl-carrier protein]. Pimeloyl-[acyl-carrier protein] methyl ester + H2O <=> Pimeloyl-[acyl-carrier protein] + Methanol (R09725, EC 3.1.1.85). Catalysed by pimeloyl-[acyl-carrier protein] methyl ester esterase: M062_02510.

## Biotin biosynthesis, pimeloyl-ACP/CoA => biotin (module M00123, complete in this genome)
1) Pimeloyl-[acyl-carrier protein] => 8-Amino-7-oxononanoate. Pimeloyl-[acyl-carrier protein] + L-Alanine <=> 8-Amino-7-oxononanoate + Acyl-carrier protein + CO2 (R10124, EC 2.3.1.47). Catalysed by 8-amino-7-oxononanoate synthase: M062_02505.
2) New starting compound: Pimeloyl-CoA => 8-Amino-7-oxononanoate. Pimeloyl-CoA + L-Alanine <=> 8-Amino-7-oxononanoate + CoA + CO2 (R03210, EC 2.3.1.47). Catalysed by 8-amino-7-oxononanoate synthase: M062_02505.
3) 8-Amino-7-oxononanoate => 7,8-Diaminononanoate. S-Adenosyl-L-methionine + 8-Amino-7-oxononanoate <=> S-Adenosyl-4-methylthio-2-oxobutanoate + 7,8-Diaminononanoate (R03231, EC 2.6.1.62). Catalysed by adenosylmethionine---8-amino-7-oxononanoate aminotransferase: M062_02110.
4) 7,8-Diaminononanoate => Dethiobiotin. ATP + 7,8-Diaminononanoate + CO2 <=> ADP + Orthophosphate + Dethiobiotin (R03182, EC 6.3.3.3). Catalysed by dethiobiotin synthetase: M062_02520.
5) Dethiobiotin => Biotin. Dethiobiotin + Sulfur donor + 2 S-Adenosyl-L-methionine + 2 e- + 2 H+ <=> Biotin + 2 L-Methionine + 2 5'-Deoxyadenosine (R01078, EC 2.8.1.6). Catalysed by biotin synthase: M062_02500.

## Further reactions
8-Amino-7-(carboxyamino)nonanoate => Dethiobiotin. 8-Amino-7-(carboxyamino)nonanoate + ATP <=> Dethiobiotin + ADP + Orthophosphate (R12934, EC 6.3.3.3). Catalysed by dethiobiotin synthetase: M062_02520.
Biotin => Biotinyl-5'-AMP. ATP + Biotin <=> Diphosphate + Biotinyl-5'-AMP (R01074, EC 6.3.4.15). Catalysed by BirA family transcriptional regulator, biotin operon repressor / biotin---[acetyl-CoA-carboxylase] ligase: M062_22550.
Biotinyl-5'-AMP => Holo-[carboxylase]. Biotinyl-5'-AMP + Apo-[carboxylase] <=> AMP + Holo-[carboxylase] (R05145, EC 6.3.4.15). Catalysed by BirA family transcriptional regulator, biotin operon repressor / biotin---[acetyl-CoA-carboxylase] ligase: M062_22550.

## Modules complete in this genome
Biotin biosynthesis, pimeloyl-ACP/CoA => biotin (M00123)
Pimeloyl-ACP biosynthesis, BioC-BioH pathway, malonyl-ACP => pimeloyl-ACP (M00572)
